A KEGG organism pathway
Organism: Trichoderma reesei QM6a (Eukaryotes > Fungi > Ascomycetes > Sordariomycetes)
Genes are placed on KEGG's reference pathway by orthology. The organism may not use every step.

Reaction sequence 1
(1) D-Fructose 6-phosphate => D-Glucosamine 6-phosphate. L-Glutamine + D-Fructose 6-phosphate <=> L-Glutamate + D-Glucosamine 6-phosphate (R00768, EC 2.6.1.16). Catalysed by glutamine---fructose-6-phosphate transaminase (isomerizing): TRIREDRAFT_122385.
(2) D-Glucosamine 6-phosphate => N-Acetyl-D-glucosamine 6-phosphate. Acetyl-CoA + D-Glucosamine 6-phosphate <=> CoA + N-Acetyl-D-glucosamine 6-phosphate (R02058, EC 2.3.1.4). Catalysed by glucosamine-phosphate N-acetyltransferase: TRIREDRAFT_121191, TRIREDRAFT_62271.
(3) N-Acetyl-D-glucosamine 6-phosphate <=> N-Acetyl-alpha-D-glucosamine 1-phosphate (R08193, EC 5.4.2.3). Catalysed by phosphoacetylglucosamine mutase: TRIREDRAFT_80994.
(4) N-Acetyl-alpha-D-glucosamine 1-phosphate => UDP-N-acetyl-alpha-D-glucosamine. UTP + N-Acetyl-alpha-D-glucosamine 1-phosphate <=> Diphosphate + UDP-N-acetyl-alpha-D-glucosamine (R00416, EC 2.7.7.23). Catalysed by UDP-N-acetylglucosamine/UDP-N-acetylgalactosamine diphosphorylase: TRIREDRAFT_79568.

Reaction sequence 2
(1) alpha-D-Glucose => alpha-D-Glucose 6-phosphate. ATP + alpha-D-Glucose <=> ADP + alpha-D-Glucose 6-phosphate (R01786, EC 2.7.1.1). Catalysed by hexokinase: hxk1 (TRIREDRAFT_73665), TRIREDRAFT_79677, TRIREDRAFT_80231.
(2) alpha-D-Glucose 6-phosphate => D-Glucose 1-phosphate. D-Glucose 1-phosphate <=> alpha-D-Glucose 6-phosphate (R00959, EC 5.4.2.2). Catalysed by phosphoglucomutase: TRIREDRAFT_21836.
(3) D-Glucose 1-phosphate => UDP-glucose. UTP + D-Glucose 1-phosphate <=> Diphosphate + UDP-glucose (R00289, EC 2.7.7.9). Catalysed by UTP--glucose-1-phosphate uridylyltransferase: ugp1 (TRIREDRAFT_43664).

Reaction sequence 3
(1) D-Mannose => D-Mannose 6-phosphate. ATP + D-Mannose <=> ADP + D-Mannose 6-phosphate (R01326, EC 2.7.1.1). Catalysed by hexokinase: hxk1, TRIREDRAFT_79677, TRIREDRAFT_80231.
(2) D-Mannose 6-phosphate <=> D-Mannose 1-phosphate (R01818, EC 5.4.2.8). Catalysed by phosphomannomutase: TRIREDRAFT_121068.
(3) D-Mannose 1-phosphate => GDP-mannose. GTP + D-Mannose 1-phosphate <=> Diphosphate + GDP-mannose (R00885, EC 2.7.7.13). Catalysed by mannose-1-phosphate guanylyltransferase: mpg1 (TRIREDRAFT_122551), TRIREDRAFT_5850; mannose-1-phosphate guanylyltransferase: TRIREDRAFT_56690.

Reaction sequence 4
(1) alpha-D-Galactose => alpha-D-Galactose 1-phosphate. ATP + alpha-D-Galactose <=> ADP + alpha-D-Galactose 1-phosphate (R01092, EC 2.7.1.6). Catalysed by galactokinase: gal1 (TRIREDRAFT_74122).
(2) alpha-D-Galactose 1-phosphate => UDP-alpha-D-galactose. UDP-glucose + alpha-D-Galactose 1-phosphate <=> D-Glucose 1-phosphate + UDP-alpha-D-galactose (R00955, EC 2.7.7.12). Catalysed by UDPglucose--hexose-1-phosphate uridylyltransferase: gal7 (TRIREDRAFT_111074).

Reaction sequence 5
(1) UDP-glucose <=> UDP-alpha-D-galactose (R00291, EC 5.1.3.2). Catalysed by UDP-glucose 4-epimerase: gal10 (TRIREDRAFT_79955).
(2) UDP-alpha-D-galactose <=> UDP-alpha-D-galactofuranose (R00505, EC 5.4.99.9). Catalysed by UDP-galactopyranose mutase: TRIREDRAFT_48178.

Reaction sequence 6 (genes listed for only part of it)
(1) UDP-glucose => UDP-4-dehydro-6-deoxy-D-glucose. Reaction R00293. No gene is listed for this step.
(2) UDP-4-dehydro-6-deoxy-D-glucose <=> UDP-4-keto-rhamnose (R08704, EC 1.1.1.-, 5.1.3.-). Catalysed by 3,5-epimerase/4-reductase: TRIREDRAFT_64836.
(3) UDP-4-keto-rhamnose => UDP-L-rhamnose. UDP-4-keto-rhamnose + NADPH + H+ <=> UDP-L-rhamnose + NADP+ (R08705, EC 1.1.1.-). Catalysed by 3,5-epimerase/4-reductase: TRIREDRAFT_64836.

Further reactions
- D-Fructose 6-phosphate <=> D-Mannose 6-phosphate. D-Mannose 6-phosphate <=> D-Fructose 6-phosphate (R00772, EC 5.3.1.8). Catalysed by mannose-6-phosphate isomerase: TRIREDRAFT_58701, TRIREDRAFT_81700.
- N-Acetyl-alpha-D-galactosamine 1-phosphate => UDP-N-acetyl-D-galactosamine. UTP + N-Acetyl-alpha-D-galactosamine 1-phosphate <=> Diphosphate + UDP-N-acetyl-D-galactosamine (R10183, EC 2.7.7.83). Catalysed by UDP-N-acetylglucosamine/UDP-N-acetylgalactosamine diphosphorylase: TRIREDRAFT_79568.
- UDP-glucose => UDP-glucuronate. UDP-glucose + H2O + 2 NAD+ <=> UDP-glucuronate + 2 NADH + 2 H+ (R00286, EC 1.1.1.22). Catalysed by UDPglucose 6-dehydrogenase: TRIREDRAFT_123705.
- myo-Inositol => D-Glucuronate. myo-Inositol + Oxygen <=> D-Glucuronate + H2O (R01184, EC 1.13.99.1). Catalysed by inositol oxygenase: TRIREDRAFT_119790.
- alpha-D-Glucose 6-phosphate <=> D-Fructose 6-phosphate (R13199, EC 5.3.1.9). Catalysed by glucose-6-phosphate isomerase: TRIREDRAFT_5776.
- D-Fructose => D-Fructose 6-phosphate. ATP + D-Fructose <=> ADP + D-Fructose 6-phosphate (R00760, EC 2.7.1.1). Catalysed by hexokinase: hxk1, TRIREDRAFT_79677, TRIREDRAFT_80231.
- D-Glucosamine => D-Glucosamine 6-phosphate. ATP + D-Glucosamine <=> ADP + D-Glucosamine 6-phosphate (R01961, EC 2.7.1.1). Catalysed by hexokinase: hxk1, TRIREDRAFT_79677, TRIREDRAFT_80231.

Name of this pathway: Biosynthesis of nucleotide sugars - Trichoderma reesei QM6a
KEGG pathway tre01250
Class: Pathway map

Modules complete in this genome
- UDP-Glc biosynthesis, Glc => UDP-Glc (M00549)
- UDP-Gal biosynthesis, Gal => UDP-Gal (M00554)
- UDP-GlcNAc biosynthesis, eukaryotes, Fru-6P => UDP-GlcNAc (M00892)
- UDP-Galf biosynthesis, UDP-Glc => UDP-Galf (M01004)
- GDP-Man biosynthesis, Man => GDP-Man (M01015)
- GDP-Man biosynthesis, Fru-6P => GDP-Man (M01000)
